One subsystem of akk_GCF_018847015.1 (Zhangjyfree/fast-mic-manuscript), a genome-scale metabolic model of an organism or community that the file does not name: 3 reactions and 1 gene.

1. S-Adenosyl-L-methionine:uroporphyrin-III C-methyltransferase, EC 2.1.1.107
   2 S-Adenosyl-L-methionine + UroporphyrinogenIII <=> H+ + 2 S-Adenosyl-homocysteine + Precorrin 2  (cytosol)
   Genes: NZ_CP072018_1_890
   KEGG R03194; MetaNetX MNXR105137

2. S-adenosyl-L-methionine:uroporphyrinogen-III C-methyltransferase, EC 2.1.1.107
   S-Adenosyl-L-methionine + UroporphyrinogenIII <=> H+ + S-Adenosyl-homocysteine + Precorrin 1  (cytosol)
   Genes: NZ_CP072018_1_890
   KEGG R07237; MetaNetX MNXR110922

3. S-adenosyl-L-methionine:precorrin-1 C-methyltransferase, EC 2.1.1.107
   S-Adenosyl-L-methionine + Precorrin 1 <=> S-Adenosyl-homocysteine + Precorrin 2  (cytosol)
   Genes: NZ_CP072018_1_890
   KEGG R07238; MetaNetX MNXR110923

Subsystem: siroheme biosynthesis